One subsystem of TBepi3207_SEED_model (joshamilton/Hamilton_acI_2017), a genome-scale metabolic model of an organism or community that the file does not name: 8 reactions and 5 genes.
The model file names no subsystems; reactions are grouped by the subsystem or pathway that their identifiers have in BiGG, VMH, KEGG or MetaCyc, so a group may be only a fragment of its pathway.

- 2-phospho-4--cytidine5-diphospho-2-C-methyl-D-erythritol <=> 2-C-methyl-D-erythritol2-4-cyclodiphosphate + CMP in the cytosol_0. 2-Phospho-4-(cytidine 5'-diphospho)-2-C-methyl-D-erythritol (EC 4.6.1.12), encoded by TBepi3207_CDS_1722.
- H+ + 1-Hydroxy-2-methyl-2-butenyl 4-diphosphate + NADPH => Isopentenyldiphosphate + NADP + H2O in the cytosol_0. isopentenyl-diphosphate:NAD(P)+ oxidoreductase (EC 1.17.1.2), encoded by TBepi3207_CDS_2472 or TBepi3207_CDS_1665.
- Isopentenyldiphosphate + Farnesyldiphosphate => Geranylgeranyl diphosphate + PPi in the cytosol_0. trans,trans-Farnesyl-diphosphate:isopentenyl-diphosphate (EC 2.5.1.29), encoded by TBepi3207_CDS_1860 or TBepi3207_CDS_2541.
- Isopentenyldiphosphate + Geranyldiphosphate => PPi + Farnesyldiphosphate in the cytosol_0. Geranyl-diphosphate:isopentenyl-diphosphate geranyltrans-transferase (EC 2.5.1.1), encoded by TBepi3207_CDS_1860 or unknown genes and TBepi3207_CDS_2541 and unknown gene).
- Isopentenyldiphosphate + DMAPP => PPi + Geranyldiphosphate in the cytosol_0. Dimethylallyl-diphosphate:isopentenyl-diphosphate (EC 2.5.1.1), encoded by unknown genes and TBepi3207_CDS_2541 and unknown gene.
- H+ + 1-Hydroxy-2-methyl-2-butenyl 4-diphosphate + NADPH => NADP + H2O + DMAPP in the cytosol_0. dimethyallyl diphosphate:NADP+ oxidoreductase (EC 1.17.1.2), encoded by TBepi3207_CDS_2472 or TBepi3207_CDS_1665.
- H+ + NADH + 1-Hydroxy-2-methyl-2-butenyl 4-diphosphate => Isopentenyldiphosphate + H2O + NAD in the cytosol_0. 1-hydroxy-2-methyl-2-(E)-butenyl 4-diphosphate reductase (ipdp) (EC 1.17.1.2), encoded by TBepi3207_CDS_2472 or TBepi3207_CDS_1665.
- H+ + NADH + 1-Hydroxy-2-methyl-2-butenyl 4-diphosphate => H2O + NAD + DMAPP in the cytosol_0. 1-hydroxy-2-methyl-2-(E)-butenyl 4-diphosphate reductase (dmpp) (EC 1.17.1.2), encoded by TBepi3207_CDS_2472 or TBepi3207_CDS_1665.

Genes: TBepi3207_CDS_1722, TBepi3207_CDS_1860, TBepi3207_CDS_2541, TBepi3207_CDS_2472, TBepi3207_CDS_1665

Subsystem: Terpenoid backbone biosynthesis